Organism: Mus musculus
Category: Metabolic

Summary:
A triglyceride (TG, triacylglycerol, TAG, or triacylglyceride) is an ester derived from glycerol and three fatty acids. Triglycerides are the main constituents of body fat in humans and other animals, as well as vegetable fat. They are also present in the blood to enable the bidirectional transference of adipose fat and blood glucose from the liver, and are a major component of human skin oils (Wikipedia). De novo biosynthesis of triglycerides is also known as the phosphatidic acid pathway, and it is mainly associated with the liver and adipose tissue. All membrane-localized enzymes are coloured dark green in the image. First, dihydroxyacetone phosphate (or glycerone phosphate) from glycolysis is used by the cytosolic enzyme glycerol-3-phosphate dehydrogenase [NAD(+)] to synthesize sn-glycerol 3-phosphate. Second, the mitochondrial outer membrane enzyme glycerol-3-phosphate acyltransferase esterifies an acyl-group to the sn-1 position of sn-glycerol 3-phosphate to form 1-acyl-sn-glycerol 3-phosphate (lysophosphatidic acid or LPA). The next three steps are localized to the endoplasmic reticulum membrane. The enzyme 1-acyl-sn-glycerol-3-phosphate acyltransferase converts LPA into phosphatidic acid (1,2-diacyl-sn-glycerol 3-phosphate) by esterifying an acyl-group to the sn-2 position of the glycerol backbone. Next, magnesium-dependent phosphatidate phosphatase catalyzes the conversion of phosphatidic acid into diacylglycerol. Last, the enzyme diacylglycerol O-acyltransferase synthesizes triacylglycerol from diacylglycerol and a fatty acyl-CoA.

Proteins:
Diacylglycerol O-acyltransferase 1 (Dgat1, Q9Z2A7); Glycerol-3-phosphate acyltransferase 1, mitochondrial (Gpam, Q61586); Phosphatidate phosphatase LPIN1 (Lpin1, Q91ZP3); 1-acyl-sn-glycerol-3-phosphate acyltransferase beta (Agpat2, Q8K3K7); Glycerol-3-phosphate dehydrogenase [NAD(+)], cytoplasmic (Gpd1, P13707)

Metabolites:
Coenzyme A; DG(8:0/8:0/0:0); Dihydroxyacetone phosphate; Glycerol 3-phosphate; Hydrogen Ion; Isohexadecanoyl-CoA; LPA(8:0/0:0); NAD; NADH; Octanoyl-CoA; PA(8:0/8:0); Phosphate; TG(8:0/8:0/i-16:0); Water

Reactions and transport:
1. NADH + Dihydroxyacetone phosphate + Hydrogen Ion => NAD + Glycerol 3-phosphate; catalysed by Glycerol-3-phosphate dehydrogenase [NAD(+)], cytoplasmic (Gpd1)
2. Octanoyl-CoA + Glycerol 3-phosphate => Coenzyme A + LPA(8:0/0:0); catalysed by Glycerol-3-phosphate acyltransferase 1, mitochondrial (Gpam)
3. Transport: LPA(8:0/0:0) [Mitochondrial Outer Membrane] => LPA(8:0/0:0) [Endoplasmic Reticulum Membrane]
4. LPA(8:0/0:0) + Octanoyl-CoA => Coenzyme A + PA(8:0/8:0); catalysed by 1-acyl-sn-glycerol-3-phosphate acyltransferase beta (Agpat2)
5. PA(8:0/8:0) + Water => DG(8:0/8:0/0:0) + Phosphate; catalysed by Phosphatidate phosphatase LPIN1 (Lpin1)
6. Isohexadecanoyl-CoA + DG(8:0/8:0/0:0) => TG(8:0/8:0/i-16:0) + Coenzyme A; catalysed by Diacylglycerol O-acyltransferase 1 (Dgat1)

Linked pathways:
Glycolysis via Dihydroxyacetone phosphate

Pathway: De Novo Triacylglycerol Biosynthesis TG(8:0/8:0/i-16:0) (SMP0102894, PW103934)